Pathway: Tryptophan metabolism - Halomonas sp. M1
KEGG pathway hamz00380
Organism: Halomonas sp. M1 (Prokaryotes > Bacteria > other Gammaproteobacteria > Halomonas)
Projected from a reference pathway through KEGG orthologs, so not all of it need apply to this organism.
Only part of this genome's gene assignments is listed here.
Class: Metabolism > Amino acid metabolism

Reactions
3-Hydroxyanthranilate => Cinnavalininate. 2 3-Hydroxyanthranilate + 4 Oxygen <=> Cinnavalininate + 2 Superoxide + 2 Hydrogen peroxide + 2 H+ (R02670, EC 1.11.1.21, 1.11.1.6). Catalysed by catalase: P8S55_06095; catalase-peroxidase: katG (P8S55_09215).
2-Oxoadipate => Glutaryl-CoA. 2-Oxoadipate + CoA + NAD+ <=> Glutaryl-CoA + CO2 + NADH + H+ (R01933, EC 1.2.1.-). Catalysed by dihydrolipoyl dehydrogenase: P8S55_09750; 2-oxoglutarate dehydrogenase E2 component (dihydrolipoamide succinyltransferase): odhB (P8S55_05995).
Crotonoyl-CoA => (S)-3-Hydroxybutanoyl-CoA. (S)-3-Hydroxybutanoyl-CoA <=> Crotonoyl-CoA + H2O (R03026, EC 4.2.1.17). Catalysed by 3-hydroxyacyl-CoA dehydrogenase / enoyl-CoA hydratase / 3-hydroxybutyryl-CoA epimerase / enoyl-CoA isomerase: fadB (P8S55_00120).
(S)-3-Hydroxybutanoyl-CoA => Acetoacetyl-CoA. (S)-3-Hydroxybutanoyl-CoA + NAD+ <=> Acetoacetyl-CoA + NADH + H+ (R01975, EC 1.1.1.35). Catalysed by 3-hydroxyacyl-CoA dehydrogenase / enoyl-CoA hydratase / 3-hydroxybutyryl-CoA epimerase / enoyl-CoA isomerase: fadB.
